AGORA2 Exiguobacterium nov ERR2221364: Vitamin B6 metabolism
Organism: Exiguobacterium nov ERR2221364
3 reactions and 4 genes.

- D-Erythrose 4-phosphate + Water + Nicotinamide adenine dinucleotide ⇌ 4-Phospho-D-erythronate + 2 proton + Nicotinamide adenine dinucleotide - reduced in the cytosol. Erythrose 4-phosphate dehydrogenase (EC 1.2.1.72), encoded by ERR2221364.contigs.RAST.CDS.2638.
- Glyceraldehyde 3-phosphate + L-glutamine + D-ribulose 5-phosphate(2-) → L-glutamate + 3 Water + proton + hydrogenphosphate + Pyridoxal 5-phosphate in the cytosol. Pyridoxine biosynthesis glutamine amidotransferase (EC 2.4.2.-), encoded by ERR2221364.contigs.RAST.CDS.25 or ERR2221364.contigs.RAST.CDS.26.
- L-glutamate + 2-Oxo-3-hydroxy-4-phosphobutanoate ⇌ 2-Oxoglutarate + O-Phospho-4-hydroxy-L-threonine in the cytosol. O-Phospho-4-hydroxy-L-threonine:2-oxoglutarate aminotransferase (EC 2.6.1.52), encoded by ERR2221364.contigs.RAST.CDS.3342.